Pathway: Nucleotide excision repair - Bacillus pumilus MTCC B6033
KEGG pathway bpum03420
Organism: Bacillus pumilus MTCC B6033 (Prokaryotes > Bacteria > Bacilli > Bacillus)
Projected from a reference pathway through KEGG orthologs, so not all of it need apply to this organism.
Only part of this genome's gene assignments is listed here.
Class: Genetic Information Processing > Replication and repair

[Genes]
- ligA (BW16_03440): NAD-dependent DNA ligase LigA [K01972; EC 6.5.1.2]
- BW16_13765: DNA polymerase I [K02335; EC 2.7.7.7]
- BW16_03435: ATP-dependent DNA helicase PcrA [K03657; EC 5.6.2.4]
- BW16_06305: ATP-dependent DNA helicase Rep [K03657; EC 5.6.2.4]
- BW16_16855: excinuclease ABC subunit A [K03701]
- BW16_16860: excinuclease ABC subunit B [K03702]
- BW16_13550: excinuclease ABC subunit C [K03703]
- BW16_00345: transcription-repair coupling factor [K03723; EC 5.6.2.4]
